blankName (saracardoso/Metabolic_Models), a genome-scale metabolic model of Homo sapiens: subsystems with one or two reactions

Fatty acid desaturation (odd-chain)
1. MAR02288, EC 1.14.19.1
   H+ + heptadecanoyl-CoA + NADPH + O2 -> (10Z)-heptadecenoyl-CoA + 2 H2O + NADP+  (cytosol)
   Genes: SCD or SCD5
2. MAR02289, EC 1.14.19.1
   H+ + heptadecanoyl-CoA + NADPH + O2 -> 9-heptadecenoyl-CoA + 2 H2O + NADP+  (cytosol)
   Genes: SCD or SCD5

Lipoic acid metabolism
1. MAR06397, EC 1.8.1.4
   H+ + lipoic acid + NADH -> dihydrolipoate + NAD+  (cytosol)
   Genes: DLD Closed in the default model.

Beta oxidation of odd-chain fatty acids (peroxisomal)
1. MAR03056
   10 CoA + 10 H2O + 10 NAD+ + 10 O2 + tricosanoyl-CoA -> 10 acetyl-CoA + 10 H+ + 10 H2O2 + 10 NADH + propanoyl-CoA  (peroxisome)
   Evidence: PMID 16756494 Closed in the default model.

Urea cycle
1. Carbon-Dioxide:Ammonia Ligase (ADP-Forming, Carbamate-Phosphorylating), EC 6.3.4.16
   2 ATP + CO2 + H2O + NH4+ -> 2 ADP + carbamoyl-phosphate + 3 H+ + Pi  (mitochondria)
   Genes: CPS1
   Evidence: PMID 15897806, 175068, 2893372, 3886433, 4347313, 7248316 Closed in the default model.
2. RE0691C
   4-aminobutanal <-> 1-pyrroline + H2O  (cytosol)
   Evidence: PMID 10047787, 7040832

Vitamin C metabolism
1. RE2898C, EC 1.1.1.188
   monodehydroascorbate -> dehydroascorbic acid + H+  (cytosol)
   Evidence: PMID 11160563

Vitamin B2 metabolism
1. FAD Diphosphatase
   FAD + H2O -> AMP + 2 H+ + FMN  (extracellular)
   Genes: ENPP1

CoA catabolism
1. Lysosomal Acid Phosphorylase (CoA)
   H2O + CoA -> Pi + dephospho-CoA  (extracellular) Closed in the default model.

Hippurate metabolism
1. Benzoyl Coenzyme A Formation
   ATP + CoA + benzoate -> AMP + PPi + Benzoyl Coenzyme A  (mitochondria)
   Evidence: PMID 20849615, 23342949
2. Hippurate (Benzoylglycinate) Formation
   glycine + Benzoyl Coenzyme A -> CoA + H+ + hippurate  (mitochondria)
   Evidence: PMID 20849615, 23342949